Biosynthesis of secondary metabolites - Mucilaginibacter celer (part 3 of 3)
KEGG pathway muh01110
Organism: Mucilaginibacter celer (Prokaryotes > Bacteria > Bacteroidota > Mucilaginibacter)
The steps and any description are KEGG's general ones. This genome's genes are matched to them by orthology.

## Further reactions
* D-Glyceraldehyde 3-phosphate <=> Glycerone phosphate (R01015, EC 5.3.1.1). Catalysed by triosephosphate isomerase (TIM): HYN43_012585.
* D-Glyceraldehyde 3-phosphate <=> 3-Phospho-D-glyceroyl phosphate. D-Glyceraldehyde 3-phosphate + Orthophosphate + NAD+ <=> 3-Phospho-D-glyceroyl phosphate + NADH + H+ (R01061, EC 1.2.1.12). Catalysed by glyceraldehyde 3-phosphate dehydrogenase (phosphorylating): gap (HYN43_011280), gap (HYN43_016590), gap (HYN43_018780).
* D-Glyceraldehyde 3-phosphate + D-Fructose 6-phosphate <=> D-Erythrose 4-phosphate + D-Xylulose 5-phosphate. D-Fructose 6-phosphate + D-Glyceraldehyde 3-phosphate <=> D-Erythrose 4-phosphate + D-Xylulose 5-phosphate (R01067, EC 2.2.1.1). Catalysed by transketolase: HYN43_013060, HYN43_013065, HYN43_017895, HYN43_017900, tkt (HYN43_025025).
* D-Glyceraldehyde 3-phosphate + Sedoheptulose 7-phosphate <=> D-Xylulose 5-phosphate + D-Ribose 5-phosphate. Sedoheptulose 7-phosphate + D-Glyceraldehyde 3-phosphate <=> D-Ribose 5-phosphate + D-Xylulose 5-phosphate (R01641, EC 2.2.1.1). Catalysed by transketolase: HYN43_013060, HYN43_013065, HYN43_017895, HYN43_017900, tkt.
* D-Ribose 5-phosphate <=> 5-Phospho-alpha-D-ribose 1-diphosphate. ATP + D-Ribose 5-phosphate <=> AMP + 5-Phospho-alpha-D-ribose 1-diphosphate (R01049, EC 2.7.6.1). Catalysed by ribose-phosphate pyrophosphokinase: prs (HYN43_004395), prs (HYN43_019340).
* D-Ribose 5-phosphate <=> D-Ribulose 5-phosphate (R01056, EC 5.3.1.6). Catalysed by ribose 5-phosphate isomerase A: rpiA (HYN43_009855), rpiA (HYN43_025030); ribose 5-phosphate isomerase B: rpiB (HYN43_025690).
* D-Glyceraldehyde 3-phosphate + Sedoheptulose 7-phosphate <=> D-Erythrose 4-phosphate + D-Fructose 6-phosphate. Sedoheptulose 7-phosphate + D-Glyceraldehyde 3-phosphate <=> D-Erythrose 4-phosphate + D-Fructose 6-phosphate (R08575, EC 2.2.1.2). Catalysed by transaldolase: tal (HYN43_007885), tal (HYN43_025035).
* D-Fructose 6-phosphate <=> D-Fructose 1,6-bisphosphate. D-Fructose 1,6-bisphosphate + H2O <=> D-Fructose 6-phosphate + Orthophosphate (R00762, EC 3.1.3.11). Catalysed by fructose-1,6-bisphosphatase I: HYN43_002335.
* 2-Oxoadipate <=> Glutaryl-CoA. 2-Oxoadipate + CoA + NAD+ <=> Glutaryl-CoA + CO2 + NADH + H+ (R01933, EC 1.2.1.-). Catalysed by dihydrolipoyl dehydrogenase: lpdA; 2-oxoglutarate dehydrogenase E2 component (dihydrolipoamide succinyltransferase): HYN43_010710, odhB.
* Glutaryl-CoA <=> Crotonoyl-CoA. Glutaryl-CoA + Electron-transferring flavoprotein <=> Crotonoyl-CoA + Reduced electron-transferring flavoprotein + CO2 (R02488, EC 1.3.8.6). Catalysed by glutaryl-CoA dehydrogenase: HYN43_012010.
* Deacetylcephalosporin C <=> Cephalosporin C. Cephalosporin C + H2O <=> Deacetylcephalosporin C + Acetate (R03062, EC 3.1.1.41). Catalysed by cephalosporin-C deacetylase: HYN43_000965, HYN43_000975.
* Indole <=> L-Tryptophan. L-Serine + Indole <=> L-Tryptophan + H2O (R00674, EC 4.2.1.20). Catalysed by tryptophan synthase alpha chain: HYN43_015760; tryptophan synthase beta chain: trpB.
* L-Arginine <=> L-Citrulline. L-Arginine + H2O <=> L-Citrulline + Ammonia (R00552, EC 3.5.3.6). Catalysed by arginine deiminase: HYN43_006775.
* L-Arginine <=> Agmatine. L-Arginine <=> Agmatine + CO2 (R00566, EC 4.1.1.19). Catalysed by arginine decarboxylase: HYN43_006765.
* Agmatine <=> N-Carbamoylputrescine. Agmatine + H2O <=> N-Carbamoylputrescine + Ammonia (R01416, EC 3.5.3.12). Catalysed by agmatine deiminase: HYN43_001425.
* Propanoyl-CoA <=> (S)-Methylmalonyl-CoA. ATP + Propanoyl-CoA + HCO3- <=> ADP + Orthophosphate + (S)-Methylmalonyl-CoA (R01859, EC 6.4.1.3). Catalysed by propionyl-CoA carboxylase beta subunit: HYN43_028300.
* Prephenate <=> 3-(4-Hydroxyphenyl)pyruvate. Prephenate + NADP+ <=> 3-(4-Hydroxyphenyl)pyruvate + CO2 + NADPH + H+ (R01730, EC 1.3.1.13). Catalysed by prephenate dehydrogenase (NADP+): HYN43_028020.
* Isocitrate <=> Oxalosuccinate. Isocitrate + NADP+ <=> Oxalosuccinate + NADPH + H+ (R01899, EC 1.1.1.42). Catalysed by isocitrate dehydrogenase: HYN43_001290, HYN43_012450.
* Oxalosuccinate <=> 2-Oxoglutarate. Oxalosuccinate <=> 2-Oxoglutarate + CO2 (R00268, EC 1.1.1.42). Catalysed by isocitrate dehydrogenase: HYN43_001290, HYN43_012450.
* (S)-Malate <=> Oxaloacetate. (S)-Malate + Quinone <=> Oxaloacetate + Hydroquinone (R00361, EC 1.1.5.4). Catalysed by malate dehydrogenase (quinone): HYN43_006755.
* (S)-Malate <=> Fumarate. (S)-Malate <=> Fumarate + H2O (R01082, EC 4.2.1.2). Catalysed by fumarate hydratase, class II: fumC (HYN43_024565).
* D-Glucose 1-phosphate <=> alpha-D-Glucose 6-phosphate (R00959, EC 5.4.2.2). Catalysed by phosphoglucomutase: HYN43_010435.
* alpha-D-Glucose 6-phosphate <=> beta-D-Glucose 6-phosphate (R02739, EC 5.3.1.9). Catalysed by glucose-6-phosphate isomerase: HYN43_027265.
* beta-D-Glucose 6-phosphate <=> D-Glucono-1,5-lactone 6-phosphate. beta-D-Glucose 6-phosphate + NADP+ <=> D-Glucono-1,5-lactone 6-phosphate + NADPH + H+ (R02736, EC 1.1.1.363, 1.1.1.49). Catalysed by glucose-6-phosphate 1-dehydrogenase: zwf (HYN43_025050).
* D-Glucono-1,5-lactone 6-phosphate <=> 6-Phospho-D-gluconate. D-Glucono-1,5-lactone 6-phosphate + H2O <=> 6-Phospho-D-gluconate (R02035, EC 3.1.1.31). Catalysed by 6-phosphogluconolactonase: pgl (HYN43_025055); 6-phosphogluconolactonase: HYN43_026735.
* 6-Phospho-D-gluconate <=> D-Ribulose 5-phosphate. 6-Phospho-D-gluconate + NADP+ <=> D-Ribulose 5-phosphate + CO2 + NADPH + H+ (R01528, EC 1.1.1.44). Catalysed by 6-phosphogluconate dehydrogenase: gndA (HYN43_025045).
* 6-Phospho-D-gluconate <=> D-Ribulose 5-phosphate. 6-Phospho-D-gluconate + NAD+ <=> D-Ribulose 5-phosphate + CO2 + NADH + H+ (R10221, EC 1.1.1.343). Catalysed by 6-phosphogluconate dehydrogenase: gndA.
* beta-D-Glucose 6-phosphate <=> D-Glucono-1,5-lactone 6-phosphate. beta-D-Glucose 6-phosphate + NAD+ <=> D-Glucono-1,5-lactone 6-phosphate + NADH + H+ (R10907, EC 1.1.1.363). Catalysed by glucose-6-phosphate 1-dehydrogenase: zwf.
* alpha-D-Glucose 6-phosphate <=> beta-D-Fructose 6-phosphate (R02740, EC 5.3.1.9). Catalysed by glucose-6-phosphate isomerase: HYN43_027265.
* alpha-D-Glucose 6-phosphate <=> D-Fructose 6-phosphate (R13199, EC 5.3.1.9). Catalysed by glucose-6-phosphate isomerase: HYN43_027265.
* D-Glucose 1-phosphate <=> D-Glucose 6-phosphate (R08639, EC 5.4.2.2). Catalysed by phosphoglucomutase: HYN43_010435.
* D-Glucose 6-phosphate <=> D-Glucose. ATP + D-Glucose <=> ADP + D-Glucose 6-phosphate (R00299, EC 2.7.1.2). Catalysed by glucokinase: HYN43_010190, HYN43_011740, HYN43_025665.
* D-Glucono-1,5-lactone <=> D-Gluconic acid. D-Glucono-1,5-lactone + H2O <=> D-Gluconic acid (R01519, EC 3.1.1.17). Catalysed by gluconolactonase: HYN43_010650.
* D-Gluconic acid <=> 6-Phospho-D-gluconate. ATP + D-Gluconic acid <=> ADP + 6-Phospho-D-gluconate (R01737, EC 2.7.1.12). Catalysed by gluconokinase: HYN43_002125, HYN43_007275.
* D-Glucose <=> D-Glucono-1,5-lactone. D-Glucose + Ubiquinone <=> D-Glucono-1,5-lactone + Ubiquinol (R06620, EC 1.1.5.2). Catalysed by quinoprotein glucose dehydrogenase: HYN43_005925.
* D-Glucose 6-phosphate <=> D-Fructose 6-phosphate (R00771, EC 5.3.1.9). Catalysed by glucose-6-phosphate isomerase: HYN43_027265.
* D-Glucose 6-phosphate <=> 1D-myo-Inositol 3-phosphate (R07324, EC 5.5.1.4). Catalysed by myo-inositol-1-phosphate synthase: HYN43_004635.
* 1D-myo-Inositol 3-phosphate <=> myo-Inositol. 1D-myo-Inositol 3-phosphate + H2O <=> myo-Inositol + Orthophosphate (R01187, EC 3.1.3.25). Catalysed by myo-inositol-1(or 4)-monophosphatase: HYN43_010040, HYN43_018150.
* Starch <=> Maltose + Dextrin. Starch <=> Dextrin + Maltose (R02112, EC 3.2.1.1). Catalysed by alpha-amylase: HYN43_024395.
* Maltodextrin <=> Maltose. Maltodextrin + H2O <=> Maltose (R11262, EC 3.2.1.1). Catalysed by alpha-amylase: HYN43_024395.
* alpha,alpha-Trehalose <=> D-Glucose. alpha,alpha-Trehalose + H2O <=> 2 D-Glucose (R00010, EC 3.2.1.28). Catalysed by alpha,alpha-trehalase: treA (HYN43_010375).
* L-Homoserine <=> O-Succinyl-L-homoserine. Succinyl-CoA + L-Homoserine <=> CoA + O-Succinyl-L-homoserine (R01777, EC 2.3.1.46). Catalysed by homoserine O-acetyltransferase/O-succinyltransferase: metX (HYN43_009510).
* O-Succinyl-L-homoserine <=> Succinate + L-Cystathionine. O-Succinyl-L-homoserine + L-Cysteine <=> L-Cystathionine + Succinate (R03260, EC 2.5.1.48). Catalysed by cystathionine gamma-synthase: HYN43_009500.
* Succinate <=> Succinyl-CoA. ATP + Succinate + CoA <=> ADP + Orthophosphate + Succinyl-CoA (R00405, EC 6.2.1.5). Catalysed by succinyl-CoA synthetase alpha subunit: sucD (HYN43_028380); succinyl-CoA synthetase beta subunit: HYN43_015675.
* Succinate <=> Fumarate. Quinone + Succinate <=> Hydroquinone + Fumarate (R02164, EC 1.3.5.1). Catalysed by succinate dehydrogenase flavoprotein subunit: sdhA (HYN43_024500); succinate dehydrogenase iron-sulfur subunit: HYN43_024495; succinate dehydrogenase cytochrome b subunit: HYN43_024505.
* L-Threonine <=> Glycine. L-Threonine <=> Glycine + Acetaldehyde (R00751, EC 4.1.2.48). Catalysed by threonine aldolase: HYN43_012380.
* L-Threonine <=> 2-Oxobutanoate. L-Threonine <=> 2-Oxobutanoate + Ammonia (R00996, EC 4.3.1.19). Catalysed by threonine dehydratase: ilvA.
* (3R,2'S)-Myxol 2'-alpha-L-fucoside <=> (3S,2'S)-4-Ketomyxol 2'-alpha-L-fucoside. (3R,2'S)-Myxol 2'-alpha-L-fucoside + 2 Reduced acceptor + 2 Oxygen <=> (3S,2'S)-4-Ketomyxol 2'-alpha-L-fucoside + 2 Acceptor + 3 H2O (R07557, EC 1.14.99.64). Catalysed by beta-carotene/zeaxanthin 4-ketolase: HYN43_029965.
* Links Echinenone and 3'-Hydroxyechinenone. Echinenone + 2 Reduced ferredoxin + H+ + Oxygen <=> 3'-Hydroxyechinenone + 2 Oxidized ferredoxin + H2O (R07561, EC 1.14.15.24). Catalysed by beta-carotene 3-hydroxylase: HYN43_019580, HYN43_020770.
* Links 3'-Hydroxyechinenone and Phoenicoxanthin. 3'-Hydroxyechinenone + 2 Reduced acceptor + 2 Oxygen <=> Phoenicoxanthin + 2 Acceptor + 3 H2O (R07566, EC 1.14.99.64). Catalysed by beta-carotene/zeaxanthin 4-ketolase: HYN43_029965.
* Links 3'-Hydroxyechinenone and Adonixanthin. 3'-Hydroxyechinenone + 2 Reduced ferredoxin + H+ + Oxygen <=> Adonixanthin + 2 Oxidized ferredoxin + H2O (R07569, EC 1.14.15.24). Catalysed by beta-carotene 3-hydroxylase: HYN43_019580, HYN43_020770.
* Adonixanthin <=> Astaxanthin. Adonixanthin + 2 Reduced acceptor + 2 Oxygen <=> Astaxanthin + 2 Acceptor + 3 H2O (R07573, EC 1.14.99.64). Catalysed by beta-carotene/zeaxanthin 4-ketolase: HYN43_029965.
* Echinenone <=> 3-Hydroxyechinenone. Echinenone + 2 Reduced ferredoxin + H+ + Oxygen <=> 3-Hydroxyechinenone + 2 Oxidized ferredoxin + H2O (R07562, EC 1.14.15.24). Catalysed by beta-carotene 3-hydroxylase: HYN43_019580, HYN43_020770.
* 3-Hydroxyechinenone <=> Phoenicoxanthin. 3-Hydroxyechinenone + 2 Reduced acceptor + 2 Oxygen <=> Phoenicoxanthin + 2 Acceptor + 3 H2O (R07567, EC 1.14.99.63). Catalysed by beta-carotene/zeaxanthin 4-ketolase: HYN43_029965.
* 3-Hydroxyechinenone <=> Adonixanthin. 3-Hydroxyechinenone + 2 Reduced ferredoxin + H+ + Oxygen <=> Adonixanthin + 2 Oxidized ferredoxin + H2O (R07570, EC 1.14.15.24). Catalysed by beta-carotene 3-hydroxylase: HYN43_019580, HYN43_020770.
* Zeaxanthin <=> Adonixanthin. Zeaxanthin + 2 Reduced acceptor + 2 Oxygen <=> Adonixanthin + 2 Acceptor + 3 H2O (R07571, EC 1.14.99.64). Catalysed by beta-carotene/zeaxanthin 4-ketolase: HYN43_029965.
* Links beta-Cryptoxanthin and 3'-Hydroxyechinenone. beta-Cryptoxanthin + 2 Reduced acceptor + 2 Oxygen <=> 3'-Hydroxyechinenone + 2 Acceptor + 3 H2O (R07564, EC 1.14.99.63). Catalysed by beta-carotene/zeaxanthin 4-ketolase: HYN43_029965.
* beta-Cryptoxanthin <=> 3-Hydroxyechinenone. beta-Cryptoxanthin + 2 Reduced acceptor + 2 Oxygen <=> 3-Hydroxyechinenone + 2 Acceptor + 3 H2O (R07565, EC 1.14.99.64). Catalysed by beta-carotene/zeaxanthin 4-ketolase: HYN43_029965.
* Penicillin <=> 6-Aminopenicillanate. Penicillin + H2O <=> Carboxylate + 6-Aminopenicillanate (R02170, EC 3.5.1.11). Catalysed by penicillin G amidase: HYN43_016715.
* Penicillin <=> Penicilloic acid. Penicillin + H2O <=> Penicilloic acid (R06363, EC 3.5.2.6). Catalysed by beta-lactamase class A: HYN43_028440.
* Fe-coproporphyrin III <=> Coproporphyrin III. Fe-coproporphyrin III + 2 H+ <=> Coproporphyrin III + Fe2+ (R11329, EC 4.99.1.9). Catalysed by protoporphyrin/coproporphyrin ferrochelatase: HYN43_029960.
* Aminofructose 6-phosphate <=> Iminoerythrose 4-phosphate. Aminofructose 6-phosphate + D-Ribose 5-phosphate <=> Iminoerythrose 4-phosphate + Sedoheptulose 7-phosphate (R06590, EC 2.2.1.1). Catalysed by transketolase: HYN43_013060, HYN43_013065, HYN43_017895, HYN43_017900, tkt.
* Cadaverine <=> 5-Aminopentanal. Cadaverine + H2O + Oxygen <=> 5-Aminopentanal + Ammonia + Hydrogen peroxide (R06740, EC 1.4.3.21). Catalysed by primary-amine oxidase: HYN43_010485.
* 4,4'-Diaponeurosporene <=> 4,4'-Diaponeurosporenic acid. 4,4'-Diaponeurosporene + 3 Reduced acceptor + 3 Oxygen <=> 4,4'-Diaponeurosporenic acid + 3 Acceptor + 4 H2O (R07654). Catalysed by diapolycopene oxygenase: crtI (HYN43_029955).
* 4,4'-Diapolycopene <=> 4,4'-Diapolycopenedial. 4,4'-Diapolycopene + 4 Reduced acceptor + 4 Oxygen <=> 4,4'-Diapolycopenedial + 4 Acceptor + 6 H2O (R09671, EC 1.14.99.44). Catalysed by diapolycopene oxygenase: crtI.
* AMP <=> ADP. ATP + AMP <=> 2 ADP (R00127, EC 2.7.4.3). Catalysed by adenylate kinase: HYN43_018995.
* IMP <=> 1-(5'-Phosphoribosyl)-5-formamido-4-imidazolecarboxamide. IMP + H2O <=> 1-(5'-Phosphoribosyl)-5-formamido-4-imidazolecarboxamide (R01127, EC 3.5.4.10). Catalysed by phosphoribosylaminoimidazolecarboxamide formyltransferase / IMP cyclohydrolase: purH (HYN43_028645).
* IMP <=> Xanthosine 5'-phosphate. IMP + NAD+ + H2O <=> Xanthosine 5'-phosphate + NADH + H+ (R01130, EC 1.1.1.205). Catalysed by IMP dehydrogenase: guaB (HYN43_006635).
* Xanthosine 5'-phosphate <=> Xanthine. Xanthosine 5'-phosphate + Diphosphate <=> Xanthine + 5-Phospho-alpha-D-ribose 1-diphosphate (R02142, EC 2.4.2.8). Catalysed by hypoxanthine phosphoribosyltransferase: hpt (HYN43_023530).
* Xanthosine 5'-phosphate <=> Xanthosine. Xanthosine 5'-phosphate + H2O <=> Xanthosine + Orthophosphate (R02719, EC 3.1.3.5). Catalysed by 5'-nucleotidase: HYN43_009920; 5'/3'-nucleotidase: surE (HYN43_021905).
* Xanthosine <=> Xanthine. Xanthosine + Orthophosphate <=> Xanthine + alpha-D-Ribose 1-phosphate (R02297, EC 2.4.2.1). Catalysed by purine-nucleoside phosphorylase: HYN43_028415; purine/pyrimidine-nucleoside phosphorylase: HYN43_013595.
* L-Asparagine <=> L-Aspartate. L-Asparagine + H2O <=> L-Aspartate + Ammonia (R00485, EC 3.5.1.1). Catalysed by L-asparaginase: HYN43_021190; L-asparaginase / beta-aspartyl-peptidase: HYN43_025795.
* Sulfate <=> Adenylyl sulfate. ATP + Sulfate <=> Diphosphate + Adenylyl sulfate (R00529, EC 2.7.7.4). Catalysed by sulfate adenylyltransferase subunit 1: cysN (HYN43_018095); sulfate adenylyltransferase subunit 2: cysD (HYN43_018090).
* L-Asparagine <=> L-Aspartate. ATP + L-Aspartate + L-Glutamine + H2O <=> AMP + Diphosphate + L-Asparagine + L-Glutamate (R00578, EC 6.3.5.4). Catalysed by asparagine synthase (glutamine-hydrolysing): asnB (HYN43_018810).
* N-Acetylornithine <=> L-Ornithine. N-Acetylornithine + H2O <=> Acetate + L-Ornithine (R00669, EC 3.5.1.16). Catalysed by acetylornithine deacetylase: HYN43_004150, HYN43_011805.
* Ethanol <=> Acetaldehyde. Ethanol + NADP+ <=> Acetaldehyde + NADPH + H+ (R00746, EC 1.1.1.2). Catalysed by alcohol dehydrogenase (NADP+): HYN43_021080.
* Ethanol <=> Acetaldehyde. Ethanol + NAD+ <=> Acetaldehyde + NADH + H+ (R00754, EC 1.1.1.1). Catalysed by S-(hydroxymethyl)glutathione dehydrogenase / alcohol dehydrogenase: HYN43_007870; alcohol dehydrogenase, propanol-preferring: adhP (HYN43_007495).
* 5-Phosphoribosylamine <=> 5-Phospho-alpha-D-ribose 1-diphosphate. 5-Phosphoribosylamine + Diphosphate + L-Glutamate <=> L-Glutamine + 5-Phospho-alpha-D-ribose 1-diphosphate + H2O (R01072, EC 2.4.2.14). Catalysed by amidophosphoribosyltransferase: HYN43_017670.
* L-Leucine <=> 4-Methyl-2-oxopentanoate. L-Leucine + H2O + NAD+ <=> 4-Methyl-2-oxopentanoate + Ammonia + NADH + H+ (R01088, EC 1.4.1.9). Catalysed by leucine dehydrogenase: HYN43_017320.
* L-Leucine <=> 4-Methyl-2-oxopentanoate. L-Leucine + 2-Oxoglutarate <=> 4-Methyl-2-oxopentanoate + L-Glutamate (R01090, EC 2.6.1.42). Catalysed by branched-chain amino acid aminotransferase: HYN43_017510, HYN43_019950.
* alpha-D-Glucose <=> beta-D-Glucose (R01602, EC 5.1.3.3). Catalysed by aldose 1-epimerase: HYN43_000750, HYN43_004845, HYN43_028785.
* beta-D-Glucose <=> beta-D-Glucose 6-phosphate. ATP + beta-D-Glucose <=> ADP + beta-D-Glucose 6-phosphate (R01600, EC 2.7.1.2). Catalysed by glucokinase: HYN43_010190, HYN43_011740, HYN43_025665.
* beta-D-Glucose <=> beta-D-Glucose 6-phosphate. Polyphosphate + beta-D-Glucose <=> Polyphosphate + beta-D-Glucose 6-phosphate (R02187, EC 2.7.1.63). Catalysed by polyphosphate glucokinase: HYN43_025020.
* Apo-[acyl-carrier protein] <=> Acyl-carrier protein. CoA + Apo-[acyl-carrier protein] <=> Adenosine 3',5'-bisphosphate + Acyl-carrier protein (R01625, EC 2.7.8.7). Catalysed by holo-[acyl-carrier protein] synthase: acpS (HYN43_023185).
* alpha-D-Glucose <=> alpha-D-Glucose 6-phosphate. ATP + alpha-D-Glucose <=> ADP + alpha-D-Glucose 6-phosphate (R01786, EC 2.7.1.2). Catalysed by glucokinase: HYN43_010190, HYN43_011740, HYN43_025665.
* alpha-D-Glucose <=> alpha-D-Glucose 6-phosphate. Polyphosphate + alpha-D-Glucose <=> Polyphosphate + alpha-D-Glucose 6-phosphate (R02189, EC 2.7.1.63). Catalysed by polyphosphate glucokinase: HYN43_025020.
* N-Acetylornithine <=> N-Acetyl-L-glutamate 5-semialdehyde. N-Acetylornithine + 2-Oxoglutarate <=> N-Acetyl-L-glutamate 5-semialdehyde + L-Glutamate (R02283, EC 2.6.1.11). Catalysed by acetylornithine/N-succinyldiaminopimelate aminotransferase: HYN43_011595.
* Prunasin <=> Mandelonitrile. Prunasin + H2O <=> Mandelonitrile + D-Glucose (R02558, EC 3.2.1.21). Catalysed by beta-glucosidase: HYN43_000640, HYN43_002225, HYN43_004940, HYN43_006820, HYN43_006845, HYN43_007225, HYN43_009625, bglX, HYN43_021070, HYN43_022295, HYN43_022300; beta-glucosidase: HYN43_012025.
* Prunasin <=> Amygdalin. Prunasin + D-Glucose <=> Amygdalin + H2O (R02985, EC 3.2.1.21). Catalysed by beta-glucosidase: HYN43_000640, HYN43_002225, HYN43_004940, HYN43_006820, HYN43_006845, HYN43_007225, HYN43_009625, bglX, HYN43_021070, HYN43_022295, HYN43_022300; beta-glucosidase: HYN43_012025.
* (S)-3-Hydroxybutanoyl-CoA <=> Crotonoyl-CoA. (S)-3-Hydroxybutanoyl-CoA <=> Crotonoyl-CoA + H2O (R03026, EC 4.2.1.150). Catalysed by short-chain-enoyl-CoA hydratase: HYN43_024955.
* 5-Phosphoribosylamine <=> 5'-Phosphoribosylglycinamide. ATP + 5-Phosphoribosylamine + Glycine <=> ADP + Orthophosphate + 5'-Phosphoribosylglycinamide (R04144, EC 6.3.4.13). Catalysed by phosphoribosylamine---glycine ligase: purD (HYN43_019690).
* 5'-Phosphoribosylglycinamide <=> 5'-Phosphoribosyl-N-formylglycinamide. 10-Formyltetrahydrofolate + 5'-Phosphoribosylglycinamide <=> Tetrahydrofolate + 5'-Phosphoribosyl-N-formylglycinamide (R04325, EC 2.1.2.2). Catalysed by phosphoribosylglycinamide formyltransferase 1: purN (HYN43_028655).
* 5'-Phosphoribosyl-N-formylglycinamide <=> 2-(Formamido)-N1-(5'-phosphoribosyl)acetamidine. ATP + 5'-Phosphoribosyl-N-formylglycinamide + L-Glutamine + H2O <=> ADP + Orthophosphate + 2-(Formamido)-N1-(5'-phosphoribosyl)acetamidine + L-Glutamate (R04463, EC 6.3.5.3). Catalysed by phosphoribosylformylglycinamidine synthase subunit PurS: purS (HYN43_005150); phosphoribosylformylglycinamidine synthase subunit PurQ / glutaminase: purQ; phosphoribosylformylglycinamidine synthase subunit PurL: purL (HYN43_015545).
* 2-(Formamido)-N1-(5'-phosphoribosyl)acetamidine <=> Aminoimidazole ribotide. ATP + 2-(Formamido)-N1-(5'-phosphoribosyl)acetamidine <=> ADP + Orthophosphate + Aminoimidazole ribotide (R04208, EC 6.3.3.1). Catalysed by phosphoribosylformylglycinamidine cyclo-ligase: HYN43_015650.
* Aminoimidazole ribotide <=> 5-Carboxyamino-1-(5-phospho-D-ribosyl)imidazole. ATP + Aminoimidazole ribotide + HCO3- <=> ADP + Orthophosphate + 5-Carboxyamino-1-(5-phospho-D-ribosyl)imidazole (R07404, EC 6.3.4.18). Catalysed by 5-(carboxyamino)imidazole ribonucleotide synthase: HYN43_012460.
* 5-Carboxyamino-1-(5-phospho-D-ribosyl)imidazole <=> 1-(5-Phospho-D-ribosyl)-5-amino-4-imidazolecarboxylate (R07405, EC 5.4.99.18). Catalysed by 5-(carboxyamino)imidazole ribonucleotide mutase: purE (HYN43_012470).
* 1-(5-Phospho-D-ribosyl)-5-amino-4-imidazolecarboxylate <=> 1-(5'-Phosphoribosyl)-5-amino-4-(N-succinocarboxamide)-imidazole. ATP + 1-(5-Phospho-D-ribosyl)-5-amino-4-imidazolecarboxylate + L-Aspartate <=> ADP + Orthophosphate + 1-(5'-Phosphoribosyl)-5-amino-4-(N-succinocarboxamide)-imidazole (R04591, EC 6.3.2.6). Catalysed by phosphoribosylaminoimidazole-succinocarboxamide synthase: HYN43_010745.
* 1-(5'-Phosphoribosyl)-5-amino-4-(N-succinocarboxamide)-imidazole <=> 1-(5'-Phosphoribosyl)-5-amino-4-imidazolecarboxamide. 1-(5'-Phosphoribosyl)-5-amino-4-(N-succinocarboxamide)-imidazole <=> Fumarate + 1-(5'-Phosphoribosyl)-5-amino-4-imidazolecarboxamide (R04559, EC 4.3.2.2). Catalysed by adenylosuccinate lyase: HYN43_010020.
* 1-(5'-Phosphoribosyl)-5-amino-4-imidazolecarboxamide <=> 1-(5'-Phosphoribosyl)-5-formamido-4-imidazolecarboxamide. 10-Formyltetrahydrofolate + 1-(5'-Phosphoribosyl)-5-amino-4-imidazolecarboxamide <=> Tetrahydrofolate + 1-(5'-Phosphoribosyl)-5-formamido-4-imidazolecarboxamide (R04560, EC 2.1.2.3). Catalysed by phosphoribosylaminoimidazolecarboxamide formyltransferase / IMP cyclohydrolase: purH.
* 2-Octaprenyl-6-methoxy-1,4-benzoquinone <=> 2-Octaprenyl-3-methyl-6-methoxy-1,4-benzoquinone. 2-Octaprenyl-6-methoxy-1,4-benzoquinone + S-Adenosyl-L-methionine <=> 2-Octaprenyl-3-methyl-6-methoxy-1,4-benzoquinone + S-Adenosyl-L-homocysteine (R04990). Catalysed by demethylmenaquinone methyltransferase / 2-methoxy-6-polyprenyl-1,4-benzoquinol methylase: ubiE.
* Lathosterol <=> 7-Dehydrocholesterol. Lathosterol + 2 Ferrocytochrome b5 + Oxygen + 2 H+ <=> 7-Dehydrocholesterol + 2 Ferricytochrome b5 + 2 H2O (R07215, EC 1.14.19.20). Catalysed by Delta7-sterol 5-desaturase: HYN43_020620.
* (2E,6E)-Farnesol <=> 2-trans,6-trans-Farnesal. (2E,6E)-Farnesol + NAD+ <=> 2-trans,6-trans-Farnesal + NADH + H+ (R10412, EC 1.1.1.354). Catalysed by NAD+-dependent farnesol dehydrogenase: HYN43_025140.
* UDP-glucose <=> Amylose. UDP-glucose + Amylose <=> UDP + Amylose (R00292, EC 2.4.1.11). Catalysed by glycogen synthase: HYN43_005705, HYN43_012190.
* D-Fructose <=> D-Fructose 6-phosphate. ATP + D-Fructose <=> ADP + D-Fructose 6-phosphate (R00760, EC 2.7.1.4). Catalysed by fructokinase: HYN43_008290, HYN43_027475.
* Sucrose <=> D-Fructose. Sucrose + H2O <=> D-Fructose + D-Glucose (R00801, EC 3.2.1.20, 3.2.1.26). Catalysed by alpha-glucosidase: HYN43_000755, HYN43_009655, HYN43_016640; beta-fructofuranosidase: HYN43_010185.
* UDP-glucose <=> alpha,alpha'-Trehalose 6-phosphate. UDP-glucose + alpha-D-Glucose 6-phosphate <=> UDP + alpha,alpha'-Trehalose 6-phosphate (R02737, EC 2.4.1.15). Catalysed by trehalose 6-phosphate synthase/phosphatase: HYN43_009315.
* alpha,alpha'-Trehalose 6-phosphate <=> alpha,alpha-Trehalose. alpha,alpha'-Trehalose 6-phosphate + H2O <=> alpha,alpha-Trehalose + Orthophosphate (R02778, EC 3.1.3.12). Catalysed by trehalose 6-phosphate synthase/phosphatase: HYN43_009315.
* (S)-3-Methyl-2-oxopentanoic acid + Enzyme N6-(lipoyl)lysine <=> [Dihydrolipoyllysine-residue (2-methylpropanoyl)transferase] S-(2-methylbutanoyl)dihydrolipoyllysine + CO2 (R04225, EC 1.2.4.4). Catalysed by 2-oxoisovalerate dehydrogenase E1 component: HYN43_026280.
* Prephytoene diphosphate <=> all-trans-Phytoene + Diphosphate (R07270, EC 2.5.1.32). Catalysed by 15-cis-phytoene synthase: HYN43_000215, HYN43_007720, HYN43_020760.
* Episterol + 2 Ferrocytochrome b5 + Oxygen + 2 H+ <=> 5,7,24(28)-Ergostatrienol + 2 Ferricytochrome b5 + 2 H2O (R07505). Catalysed by Delta7-sterol 5-desaturase: HYN43_020620.
* Enzyme N6-(dihydrolipoyl)lysine + NAD+ <=> Enzyme N6-(lipoyl)lysine + NADH + H+ (R07618, EC 1.8.1.4). Catalysed by dihydrolipoyl dehydrogenase: lpdA.

## Other genes on the map
* plsX (HYN43_025715): phosphate acyltransferase PlsX [K03621; EC 2.3.1.274]
* HYN43_001420: acyltransferase [K12251; EC 3.5.1.53]
* HYN43_023190: peptidase C45 [K19200]
* HYN43_006395: RNA-binding protein [K21162]

## Modules complete in this genome
* Valine/isoleucine biosynthesis, pyruvate => valine / 2-oxobutanoate => isoleucine (M00019)
* Tryptophan biosynthesis, chorismate => tryptophan (M00023)
* C10-C20 isoprenoid biosynthesis, bacteria (M00364)
* Histidine biosynthesis, PRPP => histidine (M00026)
* Threonine biosynthesis, aspartate => homoserine => threonine (M00018)
* Heme biosynthesis, plants and bacteria, glutamate => heme (M00121)
* C5 isoprenoid biosynthesis, non-mevalonate pathway (M00096)
* Lycopene biosynthesis, geranylgeranyl-PP => lycopene (M00097)
* Leucine biosynthesis, 2-oxoisovalerate => 2-oxoisocaproate (M00432)
* dTDP-L-Rha biosynthesis, Glc-1P => dTDP-L-Rha (M00793)
* Astaxanthin biosynthesis, beta-carotene => astaxanthin (M01044)
